One subsystem of Geobacter sulfurreducens PCA (Dengtongchu/Genome-metabolic-model), a genome-scale metabolic model of Geobacter sulfurreducens PCA: 15 reactions and 9 genes.
The model file names no subsystems; reactions are grouped by the subsystem or pathway that their identifiers have in BiGG, VMH, KEGG or MetaCyc, so a group may be only a fragment of its pathway.

1. Ampicilin  transport out via proton antiport TtgABC system  cytoplasmexternal
   Ampicillin [cytosol] + H+ [periplasm] → Ampicillin [extracellular space] + H+ [cytosol]
   Genes: (AAR34145_1 and AAR34146_1 and AAR34147_1) or (AAR36067_1 and AAR36068_1 and AAR36069_1)

2. Ampicilin  transport out via proton antiport TtgABC system  periplasmexternal
   Ampicillin [periplasm] + H+ [periplasm] → Ampicillin [extracellular space] + H+ [cytosol]
   Genes: (AAR34145_1 and AAR34146_1 and AAR34147_1) or (AAR36067_1 and AAR36068_1 and AAR36069_1)

3. Chloramphenicol extrusion
   Chloramphenicol [cytosol] + H+ [periplasm] → Chloramphenicol [extracellular space] + H+ [cytosol]
   Genes: (AAR34145_1 and AAR34146_1 and AAR34147_1) or (AAR36067_1 and AAR36068_1 and AAR36069_1)

4. Formaldehyde extrusion pump
   Formaldehyde [cytosol] + H+ [periplasm] → Formaldehyde [extracellular space] + H+ [cytosol]
   Genes: AAR34277_1 and AAR36176_1

5. Indole transport out via proton antiport  cytosolexternal
   H+ [periplasm] + Indole [cytosol] → H+ [cytosol] + Indole [extracellular space]
   Genes: (AAR34145_1 and AAR34146_1 and AAR34147_1) or (AAR36067_1 and AAR36068_1 and AAR36069_1)

6. Indole transport out via proton antiport  periplasmexternal
   H+ [periplasm] + Indole [periplasm] → H+ [cytosol] + Indole [extracellular space]
   Genes: (AAR34145_1 and AAR34146_1 and AAR34147_1) or (AAR36067_1 and AAR36068_1 and AAR36069_1)

7. M xylene  transport out via proton antiport  cytosolexternal
   H+ [periplasm] + M-Xylene [cytosol] → H+ [cytosol] + M-Xylene [extracellular space]
   Genes: (AAR34145_1 and AAR34146_1 and AAR34147_1) or (AAR36067_1 and AAR36068_1 and AAR36069_1)

8. M xylene transport out via proton antiport  periplasmexternal
   H+ [periplasm] + M-Xylene [periplasm] → H+ [cytosol] + M-Xylene [extracellular space]
   Genes: (AAR34145_1 and AAR34146_1 and AAR34147_1) or (AAR36067_1 and AAR36068_1 and AAR36069_1)

9. P xylene  transport out via proton antiport  cytosolexternal
   H+ [periplasm] + P-methyltoluene [cytosol] → H+ [cytosol] + P-methyltoluene [extracellular space]
   Genes: (AAR34145_1 and AAR34146_1 and AAR34147_1) or (AAR36067_1 and AAR36068_1 and AAR36069_1)

10. P xylene transport out via proton antiport  periplasmexternal
   H+ [periplasm] + P-methyltoluene [periplasm] → H+ [cytosol] + P-methyltoluene [extracellular space]
   Genes: (AAR34145_1 and AAR34146_1 and AAR34147_1) or (AAR36067_1 and AAR36068_1 and AAR36069_1)

11. Toluene  transport out via proton antiport  cytosolexternal
   H+ [periplasm] + Toluene [cytosol] → H+ [cytosol] + Toluene [extracellular space]
   Genes: (AAR34145_1 and AAR34146_1 and AAR34147_1) or (AAR36067_1 and AAR36068_1 and AAR36069_1)

12. Toluene  transport out via proton antiport  cytosolperiplasm
   H+ [periplasm] + Toluene [cytosol] → H+ [cytosol] + Toluene [periplasm]
   Genes: AAR33598_1

13. Toluene transport out via proton antiport  periplasmexternal
   H+ [periplasm] + Toluene [periplasm] → H+ [cytosol] + Toluene [extracellular space]
   Genes: (AAR34145_1 and AAR34146_1 and AAR34147_1) or (AAR36067_1 and AAR36068_1 and AAR36069_1)

14. Tetracycline transport via TtgABC  system
   H+ [periplasm] + Tetracycline [cytosol] → H+ [cytosol] + Tetracycline [extracellular space]
   Genes: (AAR34145_1 and AAR34146_1 and AAR34147_1) or (AAR36067_1 and AAR36068_1 and AAR36069_1)

15. Tetracycline Efflux  MSF
   H+ [periplasm] + Tetracycline [cytosol] → H+ [cytosol] + Tetracycline [periplasm]
   Genes: AAR33598_1

Genes: AAR34145_1, AAR34146_1, AAR34147_1, AAR36067_1, AAR36068_1, AAR36069_1, AAR34277_1, AAR36176_1, AAR33598_1

Subsystem: Transport, solvent extrusion